Citrate cycle (TCA cycle) in Blautia wexlerae (metagenomic species pangenome msp_0076)
Subsystem of Gut microbiome atlas model msp_0076, a genome-scale metabolic model of Blautia wexlerae (metagenomic species pangenome msp_0076). It holds 10 reactions.
The model file names no subsystems; reactions are grouped by the subsystem or pathway that their identifiers have in BiGG, VMH, KEGG or MetaCyc, so a group may be only a fragment of its pathway.

1. Oxalosuccinate:NADP+ oxidoreductase (decarboxylating) (rxn00199), EC 1.1.1.42
   H+ + Oxalosuccinate → CO2 + 2-Oxoglutarate  (cytosol)

2. 2-oxoglutarate:ferredoxin oxidoreductase (decarboxylating) (rxn14048), EC 1.2.7.3
   CoA + 2-Oxoglutarate + 2 Oxidizedferredoxin → CO2 + 2 H+ + Succinyl-CoA + 2 Reducedferredoxin  (cytosol)

3. (S)-malate:NAD+ oxidoreductase (rxn00248), EC 1.1.1.37
   NAD + L-Malate ⇌ NADH + Oxaloacetate + H+  (cytosol)

4. Pyruvate:carbon-dioxide ligase (ADP-forming) (rxn00250), EC 6.4.1.1
   ATP + Pyruvate + H2CO3 ⇌ ADP + Phosphate + Oxaloacetate + H+  (cytosol)

5. Citrate oxaloacetate-lyase ((pro-3S)-CH2COO- -> acetyl-CoA) (rxn00256), EC 2.3.3.1, 2.3.3.3, 4.1.3.7
   H2O + Acetyl-CoA + Oxaloacetate → CoA + H+ + Citrate  (cytosol)

6. citrate hydro-lyase (rxn00974), EC 4.2.1.3, 4.2.1.4
   Citrate ⇌ H2O + cis-Aconitate  (cytosol)

7. isocitrate hydro-lyase (rxn01388), EC 4.2.1.3
   Isocitrate ⇌ H2O + cis-Aconitate  (cytosol)

8. (S)-Malate hydro-lyase (rxn00799), EC 4.2.1.2
   L-Malate ⇌ H2O + Fumarate  (cytosol)

9. Succinate:ubiquinone oxidoreductase (rxn06109), EC 1.3.5.1
   Succinate + Q ⇌ Fumarate + QH2  (cytosol)

10. Isocitrate:NADP+ oxidoreductase (decarboxylating) (rxn01387), EC 1.1.1.42
   NADPH + H+ + Oxalosuccinate → NADP + Isocitrate  (cytosol)